# Cardiolipin Biosynthesis CL(i-13:0/15:0/15:0/i-22:0) (SMP0232644)

Organism: Homo sapiens
Category: Metabolite Pathway / Metabolic

## Summary
Cardiolipin (CL) is an important component of the inner mitochondrial membrane where it constitutes about 20% of the total lipid composition. It is essential for the optimal function of numerous enzymes that are involved in mitochondrial energy metabolism (Wikipedia). Cardiolipin biosynthesis occurs mainly in the mitochondria, but there also exists an alternative synthesis route for CDP-diacylglycerol that takes place in the endoplasmic reticulum. This second route may supplement this pathway. All membrane-localized enzymes are coloured dark green in the image. First, dihydroxyacetone phosphate (or glycerone phosphate) from glycolysis is used by the cytosolic enzyme glycerol-3-phosphate dehydrogenase [NAD(+)] to synthesize sn-glycerol 3-phosphate. Second, the mitochondrial outer membrane enzyme glycerol-3-phosphate acyltransferase esterifies an acyl-group to the sn-1 position of sn-glycerol 3-phosphate to form 1-acyl-sn-glycerol 3-phosphate (lysophosphatidic acid or LPA). Third, the enzyme 1-acyl-sn-glycerol-3-phosphate acyltransferase converts LPA into phosphatidic acid (PA or 1,2-diacyl-sn-glycerol 3-phosphate) by esterifying an acyl-group to the sn-2 position of the glycerol backbone. PA is then transferred to the inner mitochondrial membrane to continue cardiolipin synthesis. Fourth, magnesium-dependent phosphatidate cytidylyltransferase catalyzes the conversion of PA into CDP-diacylglycerol. Fifth, CDP-diacylglycerol--glycerol-3-phosphate 3-phosphatidyltransferase synthesizes phosphatidylglycerophosphate (PGP). Sixth, phosphatidylglycerophosphatase and protein-tyrosine phosphatase dephosphorylates PGP to form phosphatidylglycerol (PG). Last, cardiolipin synthase catalyzes the synthesis of cardiolipin by transferring a phosphatidyl group from a second CDP-diacylglycerol to PG. It requires a divalent metal cation cofactor.

## Proteins
Glycerol-3-phosphate dehydrogenase [NAD(+)], cytoplasmic (GPD1, P21695); 1-Acyl-sn-glycerol-3-phosphate acyltransferase epsilon (AGPAT5, Q9NUQ2); Phosphatidate cytidylyltransferase 2 (CDS2, O95674); CDP-diacylglycerol--glycerol-3-phosphate 3-phosphatidyltransferase, mitochondrial (PGS1, Q32NB8); Phosphatidylglycerophosphatase and protein-tyrosine phosphatase 1 (PTPMT1, Q8WUK0); Cardiolipin synthase (CRLS1, Q9UJA2); Glycerol-3-phosphate acyltransferase

## Genes in the diagram
GPAM

## Metabolites
Coenzyme A; Cytidine monophosphate; Cytidine triphosphate; Dihydroxyacetone phosphate; Glycerol 3-phosphate; Hydrogen Ion; Isotridecanoyl-CoA; LysoPA(i-13:0/0:0); NAD; NADH; Pentadecanoyl-CoA; PG(16:0/16:0); Phosphate; Pyrophosphate; Water

## Reactions among these elements
1. Dihydroxyacetone phosphate + NADH => Glycerol 3-phosphate + NAD; catalysed by Glycerol-3-phosphate dehydrogenase [NAD(+)], cytoplasmic (GPD1)
2. Isotridecanoyl-CoA + Glycerol 3-phosphate => Coenzyme A + LysoPA(i-13:0/0:0); catalysed by Glycerol-3-phosphate acyltransferase (GPAM)

## References
PMID 16678169, PMID 21173190, PMID 22409430, PMID 16460752, PMID 24549054, PMID 7772607, PMID 14702039, PMID 17974005